Path2Models BMID000000140675: Pantothenate and CoA biosynthesis
Organism: Bacillus anthracis str. Ames
19 reactions and 22 genes.
The model assigns no subsystems; reactions are grouped by the KEGG pathway of their KEGG reaction, so a group may be only a fragment of its pathway. Arrows are two-way because the pipeline did not curate directions.

reaction | equation | compartment | EC | gene rule | PMID
pyruvate:pyruvate acetaldehydetransferase (decarboxylating) | H(+) + 2 pyruvate ⇌ CO(2) + 2-acetyllactate | intracellular | 2.2.1.6, 4.1.3.18 | BA_0866 or BA_1417 or BA_1418 or BA_1850 | -
2,3-Dihydroxy-3-methylbutanoate:NADP+ oxidoreductase (isomerizing) | H(+) + 2-acetyllactate + NADPH ⇌ NADP(+) + 2,3-dihydroxy-3-methylbutanoate | intracellular | 1.1.1.86 | BA_1419 or BA_1852 | -
2,3-Dihydroxy-3-methylbutanoate hydro-lyase | 2,3-dihydroxy-3-methylbutanoate ⇌ H2O + 3-methyl-2-oxobutanoate | intracellular | 4.2.1.9 | BA_1853 | -
L-Valine:2-oxoglutarate aminotransferase | 3-methyl-2-oxobutanoate + L-glutamate ⇌ L-valine zwitterion + 2-oxoglutarate | intracellular | 2.6.1.42, 2.6.1.6 | BA_1416 or BA_1849 or BA_4387 | -
5,10-Methylenetetrahydrofolate:3-methyl-2-oxobutanoate hydroxymethyltransferase | (6R)-5,10-methylenetetrahydrofolate + H2O + 3-methyl-2-oxobutanoate ⇌ (6S)-5,6,7,8-tetrahydrofolate + 2-dehydropantoate | intracellular | 2.1.2.11 | BA_1562 | -
(R)-Pantoate:NADP+ 2-oxidoreductase | H(+) + NADPH + 2-dehydropantoate ⇌ NADP(+) + (R)-pantoate | intracellular | 1.1.1.169 | BA_1884 or BA_4059 | -
(R)-Pantoate:beta-alanine ligase (AMP-forming) | H(+) + diphosphate(3-) + AMP + (R)-pantothenate ⇌ beta-alanine zwitterion + ATP + (R)-pantoate | intracellular | 6.3.2.1 | BA_1563 | -
L-aspartate 1-carboxy-lyase (beta-alanine-forming) | H(+) + L-aspartate(1-) ⇌ CO(2) + beta-alanine zwitterion | intracellular | 4.1.1.11, 4.1.1.15 | BA_1564 | -
Pantothenate amidohydrolase | H2O + (R)-pantothenate ⇌ beta-alanine zwitterion + (R)-pantoate | intracellular | 3.5.1.22 | BA_1563 | -
N-[(R)-4'-Phosphopantothenoyl]-L-cysteine carboxy-lyase | H(+) + N-[(R)-4-phosphonatopantothenoyl]-L-cysteinate ⇌ CO(2) + D-pantetheine 4'-phosphate | intracellular | 4.1.1.36 | BA_4007 | -
ATP:pantothenate 4'-phosphotransferase | H(+) + D-pantetheine 4'-phosphate + ADP ⇌ pantetheine + ATP | intracellular | 2.7.1.33, 2.7.1.34 | BA_0065 or BA_2901 | -
ATP:pantetheine-4'-phosphate adenylyltransferase | H(+) + ATP + D-pantetheine 4'-phosphate ⇌ diphosphate(3-) + 3'-dephospho-CoA(2-) | intracellular | 2.7.7.3 | BA_4139 | -
ATP:dephospho-CoA 3'-phosphotransferase | H(+) + CoA + ADP ⇌ ATP + 3'-dephospho-CoA(2-) | intracellular | 2.7.1.24 | BA_4828 | -
Dephospho-CoA nucleotidohydrolase | H2O + 3'-dephospho-CoA(2-) ⇌ 2 H(+) + AMP + D-pantetheine 4'-phosphate | intracellular | 3.6.1.9 | BA_4139 | -
(R)-4'-Phosphopantothenate:L-cysteine ligase | H(+) + diphosphate(3-) + AMP + N-[(R)-4-phosphonatopantothenoyl]-L-cysteinate ⇌ ATP + (R)-4'-phosphopantothenate + L-cysteine zwitterion | intracellular | 6.3.2.5 | BA_4007 | -
(R)-4'-Phosphopantothenate:L-cysteine ligase | (R)-4'-phosphopantothenate + L-cysteine zwitterion + CTP(3-) ⇌ H(+) + diphosphate(3-) + CMP + N-[(R)-4-phosphonatopantothenoyl]-L-cysteinate | intracellular | 6.3.2.5 | BA_4007 | -
ATP:pantothenate 4'-phosphotransferase | H(+) + N-[(R)-4-phosphonatopantothenoyl]-L-cysteinate + ADP ⇌ ATP + N-[(R)-pantothenoyl]-L-cysteinate | intracellular | 2.7.1.33 | BA_0065 or BA_2901 | -
ATP:pantothenate 4'-phosphotransferase | H(+) + (R)-4'-phosphopantothenate + ADP ⇌ ATP + (R)-pantothenate | intracellular | 2.7.1.33 | BA_0065 or BA_2901 | -
CoA:apo-[acyl-carrier-protein] pantetheinephosphotransferase | CoA + apo-[acyl-carrier protein] ⇌ adenosine 3',5'-bisphosphate + holo-[acyl-carrier protein] | intracellular | 2.7.8.-, 2.7.8.7 | BA_0250 or BA_2375 | -